Pathway: Glycerophospholipid metabolism - Rhodococcus sp. DN22
KEGG pathway rhoo00564
Organism: Rhodococcus sp. DN22 (Prokaryotes > Bacteria > Actinomycetota > Rhodococcus)
Projected from a reference pathway through KEGG orthologs, so not all of it need apply to this organism.
Only part of this genome's gene assignments is listed here.
Class: Metabolism > Lipid metabolism

[Reactions]
- 1,2-Diacyl-sn-glycerol => Phosphatidate. ATP + 1,2-Diacyl-sn-glycerol <=> ADP + Phosphatidate (R02240, EC 2.7.1.107). Catalysed by diacylglycerol kinase (ATP): RA302_24360.
- sn-Glycerol 3-phosphate <=> Glycerone phosphate. sn-Glycerol 3-phosphate + NAD+ <=> Glycerone phosphate + NADH + H+ (R00842, EC 1.1.1.94). Catalysed by glycerol-3-phosphate dehydrogenase (NAD(P)+): RA302_11725.
- sn-Glycerol 3-phosphate <=> Glycerone phosphate. sn-Glycerol 3-phosphate + NADP+ <=> Glycerone phosphate + NADPH + H+ (R00844, EC 1.1.1.94). Catalysed by glycerol-3-phosphate dehydrogenase (NAD(P)+): RA302_11725.
- Ethanolamine <=> Acetaldehyde. Ethanolamine <=> Acetaldehyde + Ammonia (R00749, EC 4.3.1.7). Catalysed by ethanolamine ammonia-lyase small subunit: eutC (RA302_09085).
- CDP-diacylglycerol => Phosphatidylglycerophosphate. CDP-diacylglycerol + sn-Glycerol 3-phosphate <=> CMP + Phosphatidylglycerophosphate (R01801, EC 2.7.8.5). Catalysed by CDP-diacylglycerol---glycerol-3-phosphate 3-phosphatidyltransferase: pgsA (RA302_13035).
